One subsystem of AGORA2 Shigella flexneri VA 6, a genome-scale metabolic model of Shigella flexneri VA 6, version 2.01: 16 reactions and 11 genes.

- adenosyl-cobyric acid + 1-Aminopropan-2-ol + ATP => Adenosyl cobinamide + ADP + H+ + phosphate in the cytosol. adenosylcobinamide-phosphate synthase (EC 6.3.1.10), encoded by 766145.3.1647.peg.
- Adenosyl cobinamide + ATP => Adenosyl cobinamide phosphate + ADP + H+ in the cytosol. Adenosyl cobinamide kinase (EC 2.7.1.156), encoded by SFVA6_RS09690.
- Adenosyl cobinamide phosphate + GTP + H+ => Adenosine-GDP-cobinamide + Diphosphate in the cytosol. Adenosyl cobinamide phosphate guanyltransferase (EC 2.7.1.156), encoded by 766145.3.2739_35.peg.
- Adenosine-GDP-cobinamide + N1-(alpha-D-ribosyl)-5,6-dimethylbenzimidazole => Adenosylcobalamin + GMP + H+ in the cytosol. Adenosylcobalamin 5-phosphate synthase (EC 3.1.3.73), encoded by 766145.3.2738_38.peg.
- ATP + Cob(I)alamin + H+ <=> Adenosylcobalamin + triphosphate(5-) in the cytosol. cob(I)alamin adenosyltransferase (EC 2.5.1.17), no gene assigned.
- ATP + Cobinamide + H+ <=> Adenosyl cobinamide + triphosphate(5-) in the cytosol. Cobinamide adenyltransferase (EC 2.5.1.17), encoded by SFVA6_RS12185.
- Adenosyl cobinamide + GTP => Adenosyl cobinamide phosphate + GDP + H+ in the cytosol. Adenosyl cobinamide kinase (GTP) (EC 2.7.1.156), encoded by SFVA6_RS09690.
- adenosyl-cobyric acid + D-1-Aminopropan-2-ol O-phosphate + ATP => Adenosyl cobinamide phosphate + ADP + H+ + phosphate in the cytosol. adenosylcobinamide-phosphate synthase (EC 6.3.1.10), encoded by 766145.3.1647.peg.
- 2 S-Adenosyl-L-methionine + Coproporphyrinogen III => 2 CO2 + 2 5-Deoxyadenosine + 2 L-methionine + Protoporphyrinogen IX in the cytosol. Oxygen Independent coproporphyrinogen-III oxidase (EC 1.3.99.22), encoded by SFVA6_RS02880.
- 3 Fumarate + Protoporphyrinogen IX => Protoporphyrin + 3 Succinate in the cytosol. protoporphyrinogen oxidase (anaerobic) (EC 1.3.3.4), encoded by SFVA6_RS02820.
- ATP + Cob(I)yrinate a,c diamide + H+ => Adenosyl cobyrinate diamide + triphosphate(5-) in the cytosol. cob(I)yrinic acid a,c-diamide adenosyltransferase (EC 2.5.1.17), encoded by 766145.3.2108_31.peg.
- N1-(5-Phospho-alpha-D-ribosyl)-5,6-dimethylbenzimidazole + H2O => phosphate + N1-(alpha-D-ribosyl)-5,6-dimethylbenzimidazole in the cytosol. alpha-ribazole 5-phosphate phosphatase (EC 3.1.3.-), encoded by SFVA6_RS16010.
- S-Adenosyl-L-methionine + Uroporphyrinogen III <=> S-Adenosyl-L-homocysteine + H+ + Precorrin 1 in the cytosol. S adenosyl L methionine uroporphyrinogen III C methyltransferase, encoded by SFVA6_RS00310.
- S-Adenosyl-L-methionine + Precorrin 1 <=> S-Adenosyl-L-homocysteine + dihydrosirohydrochlorin in the cytosol. S adenosyl L methionine precorrin 1 C methyltransferase, encoded by SFVA6_RS00310.
- dihydrosirohydrochlorin + NAD+ => H+ + NADH + sirohydrochlorin in the cytosol. sirohydrochlorin dehydrogenase (NAD) (EC 1.3.1.76, 2.1.1.107), encoded by 766145.3.5026_1.peg or 766145.3.5026_1.peg.
- Fe2+ + sirohydrochlorin => 3 H+ + Siroheme in the cytosol. sirohydrochlorin ferrochelatase (EC 2.1.1.107, 1.3.1.76, 4.99.1.4), encoded by SFVA6_RS00310.

Subsystem: Vitamin B12 metabolism